Phenylalanine metabolism - Pseudomonas sp. HN11
KEGG pathway pshn00360
Organism: Pseudomonas sp. HN11 (Prokaryotes > Bacteria > other Gammaproteobacteria > Pseudomonas)
The steps and any description are KEGG's general ones. This genome's genes are matched to them by orthology.
Only part of this genome's gene assignments is listed here.
Class: Metabolism > Amino acid metabolism

Reactions
Phenylpyruvate <=> L-Phenylalanine. L-Phenylalanine + 2-Oxoglutarate <=> Phenylpyruvate + L-Glutamate (R00694, EC 2.6.1.9). Catalysed by histidinol-phosphate aminotransferase: hisC (LVW35_04455), hisC (LVW35_07965).
D-Phenylalanine => Phenylpyruvate. D-Phenylalanine + H2O + Quinone <=> Phenylpyruvate + Ammonia + Hydroquinone (R01374, EC 1.4.5.1). Catalysed by D-amino-acid dehydrogenase: dadA (LVW35_28040).
